L_lactis_3A (DriesClose/Validation-PaRMMoSaHN): acetate conversion to acetyl-CoA
Organism: an organism or community that the file does not name
3 reactions.

1. Acetate:CoA ligase (AMP-forming) (rxn00175_c0), EC 6.2.1.1
   ATP + CoA + Acetate → PPi + H+ + AMP + Acetyl-CoA  (cytosol)

2. ATP:acetate adenylyltransferase (rxn00226_c0), EC 6.2.1.1
   ATP + Acetate → PPi + Acetyl adenylate  (cytosol)

3. acetyl adenylate:CoA acetyltransferase (rxn00176_c0), EC 6.2.1.1
   CoA + Acetyl adenylate → H+ + AMP + Acetyl-CoA  (cytosol)